Cardiolipin Biosynthesis CL(22:6(4Z,7Z,10Z,13Z,16Z,19Z)/14:0/14:0/18:2(9Z,12Z)) (SMP0308663)

Organism: Mus musculus
Category: Metabolite Pathway / Metabolic

Summary
Cardiolipin (CL) is an important component of the inner mitochondrial membrane where it constitutes about 20% of the total lipid composition. It is essential for the optimal function of numerous enzymes that are involved in mitochondrial energy metabolism (Wikipedia). Cardiolipin biosynthesis occurs mainly in the mitochondria, but there also exists an alternative synthesis route for CDP-diacylglycerol that takes place in the endoplasmic reticulum. This second route may supplement this pathway. All membrane-localized enzymes are coloured dark green in the image. First, dihydroxyacetone phosphate (or glycerone phosphate) from glycolysis is used by the cytosolic enzyme glycerol-3-phosphate dehydrogenase [NAD(+)] to synthesize sn-glycerol 3-phosphate. Second, the mitochondrial outer membrane enzyme glycerol-3-phosphate acyltransferase esterifies an acyl-group to the sn-1 position of sn-glycerol 3-phosphate to form 1-acyl-sn-glycerol 3-phosphate (lysophosphatidic acid or LPA). Third, the enzyme 1-acyl-sn-glycerol-3-phosphate acyltransferase converts LPA into phosphatidic acid (PA or 1,2-diacyl-sn-glycerol 3-phosphate) by esterifying an acyl-group to the sn-2 position of the glycerol backbone. PA is then transferred to the inner mitochondrial membrane to continue cardiolipin synthesis. Fourth, magnesium-dependent phosphatidate cytidylyltransferase catalyzes the conversion of PA into CDP-diacylglycerol. Fifth, CDP-diacylglycerol--glycerol-3-phosphate 3-phosphatidyltransferase synthesizes phosphatidylglycerophosphate (PGP). Sixth, phosphatidylglycerophosphatase and protein-tyrosine phosphatase dephosphorylates PGP to form phosphatidylglycerol (PG). Last, cardiolipin synthase catalyzes the synthesis of cardiolipin by transferring a phosphatidyl group from a second CDP-diacylglycerol to PG. It requires a divalent metal cation cofactor.

References
PMID 3027100, PMID 3755721, PMID 3015943, PMID 1721057, PMID 16682971, PMID 16141072